One subsystem of Path2Models BMID000000140926, a genome-scale metabolic model of Geobacter metallireducens (strain GS-15 / ATCC 53774 / DSM 7210): 2 reactions and 4 genes.
The model assigns no subsystems; reactions are grouped by the KEGG pathway of their KEGG reaction, so a group may be only a fragment of its pathway. Arrows are two-way because the pipeline did not curate directions.

1. L-tyrosine:2-oxoglutarate aminotransferase, EC 2.6.1.1, 2.6.1.5, 2.6.1.57, 2.6.1.9
   2-oxoglutarate + L-tyrosine zwitterion ⇌ 3-(4-hydroxyphenyl)pyruvate + L-glutamate  (intracellular)
   Genes: Gmet_0732 or Gmet_0385

2. Prephenate:NAD+ oxidoreductase(decarboxylating), EC 1.3.1.12, 1.3.1.43, 1.3.1.52
   prephenate + NAD(+) ⇌ NADH(2-) + CO(2) + 3-(4-hydroxyphenyl)pyruvate  (intracellular)
   Genes: Gmet_0863 or MetaCyc_GHNY_870_MONOMER

Genes: Gmet_0732, Gmet_0385, Gmet_0863, MetaCyc_GHNY_870_MONOMER

Subsystem: Novobiocin biosynthesis